Pathway: Nicotinate and nicotinamide metabolism - Variovorax sp. PAMC28562
KEGG pathway vax00760
Organism: Variovorax sp. PAMC28562 (Prokaryotes > Bacteria > Betaproteobacteria > Variovorax)
The steps and any description are KEGG's general ones. This genome's genes are matched to them by orthology.
Class: Metabolism > Metabolism of cofactors and vitamins

Reactions
- Nicotinate => 6-Hydroxynicotinate. Nicotinate + H2O + 2 Ferricytochrome <=> 6-Hydroxynicotinate + 2 Ferrocytochrome + 2 H+ (R09473, EC 1.17.2.1). Catalysed by nicotinate dehydrogenase subunit A: H7F36_06380; nicotinate dehydrogenase subunit B: H7F36_06385.
- Nicotinate D-ribonucleotide <=> Deamino-NAD+. ATP + Nicotinate D-ribonucleotide <=> Diphosphate + Deamino-NAD+ (R03005, EC 2.7.7.1, 2.7.7.18). Catalysed by nicotinate-nucleotide adenylyltransferase: nadD (H7F36_18265); bifunctional NMN adenylyltransferase/nudix hydrolase: H7F36_01695.
- Deamino-NAD+ => NAD+. ATP + Deamino-NAD+ + L-Glutamine + H2O <=> AMP + Diphosphate + NAD+ + L-Glutamate (R00257, EC 6.3.5.1). Catalysed by NAD+ synthase (glutamine-hydrolysing): H7F36_12610.
- Succinate semialdehyde => Succinate. Succinate semialdehyde + NAD+ + H2O <=> Succinate + NADH + H+ (R00713, EC 1.2.1.16). Catalysed by succinate-semialdehyde dehydrogenase / glutarate-semialdehyde dehydrogenase: H7F36_08210, H7F36_16855.
- Succinate semialdehyde => Succinate. Succinate semialdehyde + NADP+ + H2O <=> Succinate + NADPH + H+ (R00714, EC 1.2.1.16, 1.2.1.79). Catalysed by succinate-semialdehyde dehydrogenase / glutarate-semialdehyde dehydrogenase: H7F36_08210, H7F36_16855.
- 6-Hydroxynicotinate => 6-Oxo-1,4,5,6-tetrahydronicotinate. 6-Hydroxynicotinate + Reduced ferredoxin <=> 6-Oxo-1,4,5,6-tetrahydronicotinate + Oxidized ferredoxin (R03164, EC 1.3.7.1). Catalysed by 6-hydroxynicotinate reductase: H7F36_06335.
- 6-Oxo-1,4,5,6-tetrahydronicotinate => 2-Formylglutarate. 6-Oxo-1,4,5,6-tetrahydronicotinate + 2 H2O <=> 2-Formylglutarate + Ammonia (R07984, EC 3.5.2.18). Catalysed by enamidase: H7F36_06320.
- Nicotinate D-ribonucleotide <=> Nicotinate. Nicotinate D-ribonucleotide + Diphosphate + ADP + Orthophosphate <=> Nicotinate + 5-Phospho-alpha-D-ribose 1-diphosphate + ATP + H2O + H+ (R01724, EC 6.3.4.21). Catalysed by nicotinate phosphoribosyltransferase: pncB (H7F36_21215).
- Nicotinate D-ribonucleotide => Nicotinate D-ribonucleoside. Nicotinate D-ribonucleotide + H2O <=> Nicotinate D-ribonucleoside + Orthophosphate (R03346, EC 3.1.3.5). Catalysed by 5'-nucleotidase: H7F36_09570; 5'/3'-nucleotidase: surE (H7F36_21120).
- Nicotinamide => Nicotinate. Nicotinamide + H2O <=> Nicotinate + Ammonia (R01268, EC 3.5.1.19). Catalysed by nicotinamidase/pyrazinamidase: pncA (H7F36_06375).
- Nicotinamide D-ribonucleotide <=> NAD+. ATP + Nicotinamide D-ribonucleotide <=> Diphosphate + NAD+ (R00137, EC 2.7.7.1, 2.7.7.18). Catalysed by nicotinate-nucleotide adenylyltransferase: nadD; bifunctional NMN adenylyltransferase/nudix hydrolase: H7F36_01695.
- NAD+ => NADP+. ATP + NAD+ <=> ADP + NADP+ (R00104, EC 2.7.1.23). Catalysed by NAD+ kinase: H7F36_01220.
- NAD+ <=> NADP+. NADPH + NAD+ + H+ <=> NADP+ + NADH + H+ (R13176, EC 7.1.1.1). Catalysed by proton-translocating NAD(P)+ transhydrogenase subunit alpha: H7F36_04005, H7F36_04010; proton-translocating NAD(P)+ transhydrogenase subunit beta: H7F36_04000.
- Nicotinamide D-ribonucleotide => Nicotinate D-ribonucleotide. Nicotinamide D-ribonucleotide + H2O <=> Nicotinate D-ribonucleotide + Ammonia (R02322, EC 3.5.1.42). Catalysed by nicotinamide-nucleotide amidase: H7F36_03405.
- Nicotinamide D-ribonucleotide => Nicotinamide-beta-riboside. Nicotinamide D-ribonucleotide + H2O <=> Nicotinamide-beta-riboside + Orthophosphate (R02323, EC 3.1.3.5). Catalysed by 5'-nucleotidase: H7F36_09570; 5'/3'-nucleotidase: surE.
